PWY-8410 in Nostoc punctiforme
Subsystem of Nostoc-punctiforme (paromita98/RECONSTRUCTION-OF-GENOME-SCALE-METABOLIC-MODEL), a genome-scale metabolic model of Nostoc punctiforme. It holds 8 reactions and 3 genes.

1. Arachidonate:oxygen 15-oxidoreductase, EC 1.13.11.33
   O2 + Arachidonate => 15(S)-HPETE  (cytosol)
   Genes: NC_010628_1_8104099_8105916

2. Arachidonate:oxygen 5-oxidoreductase, EC 1.13.11.34
   O2 + Arachidonate => 5(S)-HPETE  (cytosol)
   Genes: NC_010628_1_664125_662707 or NC_010628_1_8104099_8105916

3. arachidonate:oxygen 5-oxidoreductase, EC 1.13.11.34
   5(S)-HPETE => H2O + LTA4  (cytosol)
   Genes: NC_010628_1_664125_662707 or NC_010628_1_8104099_8105916

4. arachidonate:oxygen 12-oxidoreductase, EC 1.13.11.31
   O2 + Arachidonate => 12(S)-HPETE  (cytosol)

5. Linoleate:oxygen 13-oxidoreductase, EC 1.13.11.12
   O2 + Linoleate => 13(S)-HPODE  (cytosol)
   Genes: NC_010628_1_8104099_8105916

6. (15S)-15-Hydroxy-5,8,11-cis-13-trans-icosatetraenoate:NAD+ 15-oxidoreductase, EC 1.1.1.232
   NAD + 15(S)-HETE <=> H+ + NADH + 15-OxoETE  (cytosol)
   Genes: NC_010628_1_4088098_4086914

7. (15S)-15-Hydroxy-5,8,11-cis-13-trans-icosatetraenoate:NADP+ 15-oxidoreductase, EC 1.1.1.232
   NADP + 15(S)-HETE <=> H+ + NADPH + 15-OxoETE  (cytosol)
   Genes: NC_010628_1_4088098_4086914

8. Arachidonate 5-lipoxygenase, EC 1.13.11.34
   O2 + Arachidonate => H2O + LTA4  (cytosol)
   Genes: NC_010628_1_664125_662707 or NC_010628_1_8104099_8105916